One subsystem of m9-EX_glc__D_e10.0-EX_met__L_e8.33Context_Model (extrevaro/e-merlin), a genome-scale metabolic model of Escherichia coli str. K-12 substr. MG1655: 6 reactions and 8 genes.
The model file names no subsystems; reactions are grouped by the subsystem or pathway that their identifiers have in BiGG, VMH, KEGG or MetaCyc, so a group may be only a fragment of its pathway.

reaction | equation | compartment | EC | gene rule | PMID
Alanine racemase | L-Alanine ⇌ D-Alanine | cytosol | 5.1.1.1 | dadX [b1190] or alr [b4053] | -
D-Amino acid dehydrogenase | D-Alanine + FAD + H2O → FADH2 + Ammonium + Pyruvate | cytosol | 1.4.99.1 | dadA [b1189] | -
L-alanine transaminase | 2-Oxoglutarate + L-Alanine ⇌ L-Glutamate + Pyruvate | cytosol | 2.6.1.2 | alaA [b2290] or alaC [b2379] | -
Aspartate transaminase | 2-Oxoglutarate + L-Aspartate ⇌ L-Glutamate + Oxaloacetate | cytosol | 2.6.1.1 | aspC [b0928] | -
Asparagine synthetase | L-Aspartate + ATP C10H12N5O13P3 + Ammonium → AMP C10H12N5O7P + L-Asparagine + H+ + Diphosphate | cytosol | 6.3.1.1, 6.3.5.4 | asnA [b3744] | -
L-aspartase | L-Aspartate → Fumarate + Ammonium | cytosol | 4.3.1.1 | aspA [b4139] | -

Subsystem: Alanine and Aspartate Metabolism